Transport, extracellular in Clostridium butyricum E4 str BoNT E BL5262 (part 2 of 2)
Subsystem of AGORA2 Clostridium butyricum E4 str BoNT E BL5262, a genome-scale metabolic model of Clostridium butyricum E4 str BoNT E BL5262, version 2.01. It holds 187 reactions and 206 genes.

reaction | equation | compartment | EC | gene rule | PMID
ILEabc: L-isoleucine transport via ABC system | ATP [cytosol] + H2O [cytosol] + L-isoleucine [extracellular space] → ADP [cytosol] + H+ [cytosol] + L-isoleucine [cytosol] + phosphate [cytosol] | several | - | 632245.3.2106_22.peg or 632245.3.2107_23.peg or 632245.3.2108_26.peg or 632245.3.2109_25.peg or 632245.3.2110_24.peg | -
ILEt2r: L-isoleucine reversible transport via proton symport | H+ [extracellular space] + L-isoleucine [extracellular space] ⇌ H+ [cytosol] + L-isoleucine [cytosol] | several | - | g.2662.peg.459 or g.2662.peg.3058 | -
ILEt4: Transport of L-Isoleucine  via Sodium Symport | L-isoleucine [extracellular space] + Sodium [extracellular space] → L-isoleucine [cytosol] + Sodium [cytosol] | several | - | 632245.3.1532_27.peg or 632245.3.3775_27.peg | -
INSt2: Inosine Transport in via Proton Symport, Reversible | H+ [extracellular space] + Inosine [extracellular space] ⇌ H+ [cytosol] + Inosine [cytosol] | several | - | g.2662.peg.374 or g.2662.peg.714 | -
ISETACabc: isethionate transport via ABC system | ATP [cytosol] + H2O [cytosol] + Isethionic acid [extracellular space] → ADP [cytosol] + H+ [cytosol] + Isethionic acid [cytosol] + phosphate [cytosol] | several | - | g.2662.peg.269 and g.2662.peg.375 and (g.2662.peg.2611 or g.2662.peg.537) | -
LACTLt: Lactulose transport via proton symport | H+ [extracellular space] + Lactulose [extracellular space] ⇌ H+ [cytosol] + Lactulose [cytosol] | several | - | - | -
LCTSabc: lactose transport via ABC system (import) | ATP [cytosol] + H2O [cytosol] + Lactose [extracellular space] → ADP [cytosol] + H+ [cytosol] + Lactose [cytosol] + phosphate [cytosol] | several | - | - | -
LCYSTabc: L-cysteate transport via ABC system | L-cysteate(1-) [extracellular space] + ATP [cytosol] + H2O [cytosol] → L-cysteate(1-) [cytosol] + ADP [cytosol] + H+ [cytosol] + phosphate [cytosol] | several | - | g.2662.peg.269 and g.2662.peg.375 and (g.2662.peg.2611 or g.2662.peg.537) | -
LEUabc: L-leucine transport via ABC system | ATP [cytosol] + H2O [cytosol] + L-leucine [extracellular space] → ADP [cytosol] + H+ [cytosol] + L-leucine [cytosol] + phosphate [cytosol] | several | - | 632245.3.2106_22.peg or 632245.3.2107_23.peg or 632245.3.2108_26.peg or 632245.3.2109_25.peg or 632245.3.2110_24.peg | -
LEUt2r: L-leucine reversible transport via proton symport | H+ [extracellular space] + L-leucine [extracellular space] ⇌ H+ [cytosol] + L-leucine [cytosol] | several | - | g.2662.peg.459 or g.2662.peg.3058 | -
LEUt4: Transport of L-Leucine via Sodium Symport | L-leucine [extracellular space] + Sodium [extracellular space] → L-leucine [cytosol] + Sodium [cytosol] | several | - | 632245.3.1532_27.peg or 632245.3.3775_27.peg | -
L_LACt2r: L-Lactate Reversible Transport via Proton Symport | H+ [extracellular space] + L-lactate [extracellular space] ⇌ H+ [cytosol] + L-lactate [cytosol] | several | - | g.2662.peg.2862 | -
MALTHXabc: maltohexaose transport via ABC system | ATP [cytosol] + H2O [cytosol] + Maltohexaose [extracellular space] → ADP [cytosol] + H+ [cytosol] + Maltohexaose [cytosol] + phosphate [cytosol] | several | - | g.2662.peg.4193 or (g.2662.peg.885 or g.2662.peg.2104) or (g.2662.peg.539 or g.2662.peg.2407) or (g.2662.peg.2009 or g.2662.peg.203) | -
MALTTRabc: Maltotriose transport via ABC system | ATP [cytosol] + H2O [cytosol] + maltotriose [extracellular space] → ADP [cytosol] + H+ [cytosol] + maltotriose [cytosol] + phosphate [cytosol] | several | 3.6.3 | (g.2662.peg.539 or g.2662.peg.2407) and (g.2662.peg.885 or g.2662.peg.2104) and g.2662.peg.4193 and (g.2662.peg.2009 or g.2662.peg.203) | -
MALTabc: maltose transport via ABC system | ATP [cytosol] + H2O [cytosol] + Maltose [extracellular space] → ADP [cytosol] + H+ [cytosol] + Maltose [cytosol] + phosphate [cytosol] | several | 3.6.3.19 | g.2662.peg.4193 or ((g.2662.peg.539 or g.2662.peg.2407) and (g.2662.peg.885 or g.2662.peg.2104) and (g.2662.peg.2009 or g.2662.peg.203)) or g.2662.peg.4193 or (g.2662.peg.352 and (g.2662.peg.1934 or g.2662.peg.1900) and g.2662.peg.236) | -
MALTpts: maltose transport via PEP:Pyr PTS | Maltose [extracellular space] + Phosphoenolpyruvate [cytosol] → Maltose 6-phosphate [cytosol] + Pyruvate [cytosol] | several | - | g.2662.peg.2200 and g.2662.peg.406 and (g.2662.peg.256 or g.2662.peg.3202) and (g.2662.peg.256 or g.2662.peg.3202) | -
MAN6Pt6_2: Mannose-6-phosphate transport via phosphate antiport | D-Mannose 6-phosphate [extracellular space] + 2 phosphate [cytosol] → D-Mannose 6-phosphate [cytosol] + 2 phosphate [extracellular space] | several | - | g.2662.peg.313 | -
MANTRabc: mannotriose transport via ABC transporter | ATP [cytosol] + H2O [cytosol] + mannotriose (beta-1,4) [extracellular space] → ADP [cytosol] + H+ [cytosol] + mannotriose (beta-1,4) [cytosol] + phosphate [cytosol] | several | - | - | -
MANabc: mannose transport via ABC transporter | ATP [cytosol] + H2O [cytosol] + D-Mannose [extracellular space] → ADP [cytosol] + H+ [cytosol] + D-Mannose [cytosol] + phosphate [cytosol] | several | - | - | -
MANpts: D-mannose transport via PEP:Pyr PTS | D-Mannose [extracellular space] + Phosphoenolpyruvate [cytosol] → D-Mannose 6-phosphate [cytosol] + Pyruvate [cytosol] | several | - | (g.2662.peg.2995 or g.2662.peg.752) or (g.2662.peg.2200 and g.2662.peg.2126 and g.2662.peg.406 and g.2662.peg.2608 and g.2662.peg.2126) | -
MELIBabc: melibiose transport via ABC system (import) | ATP [cytosol] + H2O [cytosol] + Melibiose [extracellular space] → ADP [cytosol] + H+ [cytosol] + Melibiose [cytosol] + phosphate [cytosol] | several | - | - | -
MEOHt2: Methanol Diffusion | methanol [extracellular space] ⇌ methanol [cytosol] | several | - | - | -
METALAabc: L-methionyl-L-alanine transport via ABC system | ATP [cytosol] + H2O [cytosol] + L-methionyl-L-alanine [extracellular space] → ADP [cytosol] + H+ [cytosol] + L-methionyl-L-alanine [cytosol] + phosphate [cytosol] | several | - | (g.2662.peg.3963 or g.2662.peg.2983 or g.2662.peg.2988) or (g.2662.peg.3195 or g.2662.peg.667 or g.2662.peg.2221) or (g.2662.peg.2613 or g.2662.peg.3685) or (g.2662.peg.3989 or g.2662.peg.2374) | -
METDabc: D-methionine transport via ABC system | ATP [cytosol] + H2O [cytosol] + D-Methionine [extracellular space] → ADP [cytosol] + H+ [cytosol] + D-Methionine [cytosol] + phosphate [cytosol] | several | - | (g.2662.peg.1495 or g.2662.peg.535) and (g.2662.peg.531 or g.2662.peg.1991) and unknown gene | -
METSOX1abc: L-methionine S-oxide transport via ABC system | ATP [cytosol] + H2O [cytosol] + L-Methionine Sulfoxide [extracellular space] → ADP [cytosol] + H+ [cytosol] + L-Methionine Sulfoxide [cytosol] + phosphate [cytosol] | several | - | (g.2662.peg.1495 or g.2662.peg.535) and (g.2662.peg.531 or g.2662.peg.1991) and unknown gene | -
METSOX2abc: L-methionine R-oxide transport via ABC system | ATP [cytosol] + H2O [cytosol] + L-methionine-R-sulfoxide [extracellular space] → ADP [cytosol] + H+ [cytosol] + L-methionine-R-sulfoxide [cytosol] + phosphate [cytosol] | several | - | (g.2662.peg.1495 or g.2662.peg.535) and (g.2662.peg.531 or g.2662.peg.1991) and unknown gene | -
METabc: L-methionine transport via ABC system | ATP [cytosol] + H2O [cytosol] + L-methionine [extracellular space] → ADP [cytosol] + H+ [cytosol] + L-methionine [cytosol] + phosphate [cytosol] | several | - | 632245.3.1057_25.peg or 632245.3.1058_24.peg or 632245.3.1059_23.peg or 632245.3.2331_25.peg or 632245.3.2332_23.peg or 632245.3.2333_24.peg or 632245.3.2887_28.peg or 632245.3.2888_27.peg or 632245.3.2889_26.peg or 632245.3.3311_23.peg | -
METt2r: L-methionine reversible transport via proton symport | H+ [extracellular space] + L-methionine [extracellular space] ⇌ H+ [cytosol] + L-methionine [cytosol] | several | - | 632245.3.292.peg or 632245.3.293.peg | -
MK7te: Menaquinone secretion (menaquinone 7) | Menaquinone 7 [extracellular space] → Menaquinone 7 [cytosol] | several | - | - | -
MNLpts: mannitol transport via PEP:Pyr PTS | D-Mannitol [extracellular space] + Phosphoenolpyruvate [cytosol] → D-Mannitol 1-phosphate [cytosol] + Pyruvate [cytosol] | several | - | g.2662.peg.2200 and unknown gene and g.2662.peg.406 and unknown genes | -
MNt2: manganese transport in via proton symport | H+ [extracellular space] + Mn2+ [extracellular space] → H+ [cytosol] + Mn2+ [cytosol] | several | - | - | -
MOPSabc: MOPS transport via ABC system | ATP [cytosol] + H2O [cytosol] + 3-(n-Morpholino)Propanesulfonic Acid [extracellular space] → ADP [cytosol] + H+ [cytosol] + 3-(n-Morpholino)Propanesulfonic Acid [cytosol] + phosphate [cytosol] | several | - | g.2662.peg.269 and g.2662.peg.375 and (g.2662.peg.2611 or g.2662.peg.537) | -
MSO3abc: methanesulfonate transport via ABC system (periplasm) | ATP [cytosol] + H2O [cytosol] + methanesulfonate [extracellular space] → ADP [cytosol] + H+ [cytosol] + methanesulfonate [cytosol] + phosphate [cytosol] | several | - | g.2662.peg.269 and g.2662.peg.375 and (g.2662.peg.2611 or g.2662.peg.537) | -
N2t: Nitrogen transport, diffusion | Nitrogen [extracellular space] ⇌ Nitrogen [cytosol] | several | - | - | -
NACabc: Nicotinic acid transport in via ABC transporter | ATP [cytosol] + H2O [cytosol] + Nicotinate [extracellular space] → ADP [cytosol] + H+ [cytosol] + Nicotinate [cytosol] + phosphate [cytosol] | several | - | 632245.3.1801.peg | -
NH4tb: Transport of Ammonium ion | Ammonium [extracellular space] ⇌ Ammonium [cytosol] | several | 3.2.1.18 | - | -
O2t: O2 Transport (Diffusion) | O2 [extracellular space] ⇌ O2 [cytosol] | several | - | - | -
OCDCAtr: Fatty Acid Transport via Diffusion | octadecanoate (n-C18:0) [extracellular space] ⇌ octadecanoate (n-C18:0) [cytosol] | several | - | - | -
OROte: Orotate Transporter | H+ [extracellular space] + Orotate [extracellular space] → H+ [cytosol] + Orotate [cytosol] | several | - | - | -
PBt: Lead (Pb+2) ABC transporter | ATP [cytosol] + H2O [cytosol] + Lead [cytosol] → ADP [cytosol] + H+ [cytosol] + Lead [extracellular space] + phosphate [cytosol] | several | - | g.2662.peg.3676 or g.2662.peg.2124 | -
PCRESOLt2r: p-cresol transport via proton symport | H+ [extracellular space] + p-Cresol [extracellular space] ⇌ H+ [cytosol] + p-Cresol [cytosol] | several | - | - | -
PIMEtr: pimelate transport via diffusion, reversible | Pimelate [extracellular space] ⇌ Pimelate [cytosol] | several | - | - | -
PIabc: phosphate transport via ABC system | ATP [cytosol] + H2O [cytosol] + phosphate [extracellular space] → ADP [cytosol] + H+ [cytosol] + 2 phosphate [cytosol] | several | 3.6.3.27 | g.2662.peg.2105 and g.2662.peg.2867 and g.2662.peg.2410 and g.2662.peg.2225 | -
PIt6bi: PIt6b irreversible | H+ [extracellular space] + phosphate [extracellular space] → H+ [cytosol] + phosphate [cytosol] | several | - | g.2662.peg.3268 | -
PIt7ir | 3 Sodium [extracellular space] + phosphate [extracellular space] → 3 Sodium [cytosol] + phosphate [cytosol] | several | - | g.2662.peg.1285 or g.2662.peg.3288 or g.2662.peg.697 or g.2662.peg.1502 | -
PNTOabc: Pantothenate transport via ECF transporter | ATP [cytosol] + H2O [cytosol] + (R)-Pantothenate [extracellular space] → ADP [cytosol] + H+ [cytosol] + phosphate [cytosol] + (R)-Pantothenate [cytosol] | several | - | 632245.3.1039.peg | -
PNTOt4: Pantothenate sodium symporter | Sodium [extracellular space] + (R)-Pantothenate [extracellular space] → Sodium [cytosol] + (R)-Pantothenate [cytosol] | several | - | 632245.3.2118.peg | -
PPALt2r: Propanal transport in via proton symport | H+ [extracellular space] + Propanal [extracellular space] ⇌ H+ [cytosol] + Propanal [cytosol] | several | - | - | -
PPIte: Diphosphate exporter | Diphosphate [cytosol] → Diphosphate [extracellular space] | several | - | g.2662.peg.3268 | -
PROabc: L-proline transport via ABC system | ATP [cytosol] + H2O [cytosol] + L-proline [extracellular space] → ADP [cytosol] + H+ [cytosol] + phosphate [cytosol] + L-proline [cytosol] | several | - | g.2662.peg.3222 | -
PROt4r: proline transporter | Sodium [extracellular space] + L-proline [extracellular space] ⇌ Sodium [cytosol] + L-proline [cytosol] | several | - | g.2662.peg.1385 | -
PTRCabc: Putrescine-ABC transport | ATP [cytosol] + H2O [cytosol] + Putrescine [extracellular space] → ADP [cytosol] + H+ [cytosol] + phosphate [cytosol] + Putrescine [cytosol] | several | 3.6.3.31 | unknown gene and (g.2662.peg.2526 or g.2662.peg.2918) and unknown gene and (g.2662.peg.2651 or g.2662.peg.2809) and (g.2662.peg.2542 or g.2662.peg.2903) and unknown gene and (g.2662.peg.2748 or g.2662.peg.955 or g.2662.peg.2372) | -
PYDXNabc: Pyridoxine transport via ECF transporter | ATP [cytosol] + H2O [cytosol] + Pyridoxine [extracellular space] → ADP [cytosol] + H+ [cytosol] + phosphate [cytosol] + Pyridoxine [cytosol] | several | - | 632245.3.3923_18.peg | -
RAFFabc: raffinose transport via ABC system (import) | ATP [cytosol] + H2O [cytosol] + Raffinose [extracellular space] → ADP [cytosol] + H+ [cytosol] + phosphate [cytosol] + Raffinose [cytosol] | several | - | - | -
RIBFLVt2: riboflavin transport in via proton symport | H+ [extracellular space] + Riboflavin [extracellular space] → H+ [cytosol] + Riboflavin [cytosol] | several | - | g.2662.peg.174 | -
r1106: Postulated Transport Reaction | Riboflavin [extracellular space] ⇌ Riboflavin [cytosol] | several | - | 632245.3.457.peg | -
RIBFLVt3: Riboflavin Transport (ATP Dependent) | ATP [cytosol] + H2O [cytosol] + Riboflavin [extracellular space] → ADP [cytosol] + H+ [cytosol] + phosphate [cytosol] + Riboflavin [cytosol] | several | - | 632245.3.1179.peg | -
SALCpts: salicin transport via PEP:Pyr PTS | Phosphoenolpyruvate [cytosol] + Salicin [extracellular space] → Pyruvate [cytosol] + Salicin 6-phosphate [cytosol] | several | - | g.2662.peg.2200 and (g.2662.peg.2628 or g.2662.peg.1555) and g.2662.peg.406 and (g.2662.peg.2628 or g.2662.peg.1555) and (g.2662.peg.2628 or g.2662.peg.1555) | -
SBTpts: D sorbitol transport via PEPPyr PTS | Phosphoenolpyruvate [cytosol] + D-glucitol [extracellular space] → Pyruvate [cytosol] + D-Sorbitol 6-phosphate [cytosol] | several | - | g.2662.peg.2200 and g.2662.peg.406 and unknown genes | -
SPMDabc: spermidine transport via ABC system | ATP [cytosol] + H2O [cytosol] + Spermidine [extracellular space] → ADP [cytosol] + H+ [cytosol] + phosphate [cytosol] + Spermidine [cytosol] | several | 3.6.3.31 | unknown gene and (g.2662.peg.2526 or g.2662.peg.2918) and unknown gene and (g.2662.peg.2651 or g.2662.peg.2809) and (g.2662.peg.2542 or g.2662.peg.2903) and unknown gene and (g.2662.peg.2748 or g.2662.peg.955 or g.2662.peg.2372) | -
STYSabc: stachyose transport via ABC system (import) | ATP [cytosol] + H2O [cytosol] + Stachyose [extracellular space] → ADP [cytosol] + H+ [cytosol] + phosphate [cytosol] + Stachyose [cytosol] | several | - | - | -
SUCCt2r: succinate transport via proton symport | H+ [extracellular space] + Succinate [extracellular space] ⇌ H+ [cytosol] + Succinate [cytosol] | several | - | - | -
SUCpts: sucrose transport via PEP:Pyr PTS | Phosphoenolpyruvate [cytosol] + Sucrose [extracellular space] → Pyruvate [cytosol] + Sucrose 6-phosphate [cytosol] | several | 2.7.1.69 | g.2662.peg.2200 and g.2662.peg.406 and g.2662.peg.3047 and g.2662.peg.3047 | -
SULFACabc: sulfoacetate transport via ABC system | ATP [cytosol] + H2O [cytosol] + sulfoacetate [extracellular space] → ADP [cytosol] + H+ [cytosol] + phosphate [cytosol] + sulfoacetate [cytosol] | several | - | g.2662.peg.269 and g.2662.peg.375 and (g.2662.peg.2611 or g.2662.peg.537) | -
TAURabc: taurine transport via ABC system | ATP [cytosol] + H2O [cytosol] + Taurine [extracellular space] → ADP [cytosol] + H+ [cytosol] + phosphate [cytosol] + Taurine [cytosol] | several | 3.6.3.36 | (g.2662.peg.976 or g.2662.peg.956) or g.2662.peg.2997 or g.2662.peg.241 or (g.2662.peg.269 and g.2662.peg.375 and (g.2662.peg.2611 or g.2662.peg.537)) | -
THMDt2r: Thymidine Transport in via Proton Symport Reversible | H+ [extracellular space] + Thymidine [extracellular space] ⇌ H+ [cytosol] + Thymidine [cytosol] | several | - | g.2662.peg.374 or g.2662.peg.714 | -
THMabc: thiamine transport via ABC system | ATP [cytosol] + H2O [cytosol] + Thiamin [extracellular space] → ADP [cytosol] + H+ [cytosol] + phosphate [cytosol] + Thiamin [cytosol] | several | - | 632245.3.2609_23.peg or 632245.3.2611_24.peg or 632245.3.2612_25.peg or 632245.3.3437_24.peg or 632245.3.3438_25.peg | -
THMt3: Thiamine Transport in via Proton Antiport | H+ [cytosol] + Thiamin [extracellular space] ⇌ H+ [extracellular space] + Thiamin [cytosol] | several | - | g.2662.peg.1284 | -
TREpts: trehalose transport via PEP:Pyr PTS | Phosphoenolpyruvate [cytosol] + Trehalose [extracellular space] → Pyruvate [cytosol] + alpha,alpha-Trehalose 6-phosphate [cytosol] | several | 2.7.1.69 | g.2662.peg.2200 and g.2662.peg.3456 and g.2662.peg.406 and g.2662.peg.3456 | -
TRPt2r: L-tryptophan reversible transport via proton symport | H+ [extracellular space] + L-tryptophan [extracellular space] ⇌ H+ [cytosol] + L-tryptophan [cytosol] | several | - | 632245.3.1033_18.peg | -
TSULabc: thiosulfate transport via ABC system | ATP [cytosol] + H2O [cytosol] + thiosulfate(2-) [extracellular space] → ADP [cytosol] + H+ [cytosol] + phosphate [cytosol] + thiosulfate(2-) [cytosol] | several | 3.6.3.25 | g.2662.peg.2898 or g.2662.peg.2290 | -
URAt2: uracil transport in via proton symport | H+ [extracellular space] + uracil [extracellular space] → H+ [cytosol] + uracil [cytosol] | several | - | (g.2662.peg.2354 or g.2662.peg.601) or g.2662.peg.1284 | -
UREAt: Urea Transport via Facilitate Diffusion | Urea [extracellular space] ⇌ Urea [cytosol] | several | - | - | -
URIt2r: Uridine Transport in via Proton Symport Reversible | H+ [extracellular space] + Uridine [extracellular space] ⇌ H+ [cytosol] + Uridine [cytosol] | several | - | g.2662.peg.374 or g.2662.peg.714 | -
VALabc: L-valine transport via ABC system | ATP [cytosol] + H2O [cytosol] + L-valine [extracellular space] → ADP [cytosol] + H+ [cytosol] + phosphate [cytosol] + L-valine [cytosol] | several | - | 632245.3.2106_22.peg or 632245.3.2107_23.peg or 632245.3.2108_26.peg or 632245.3.2109_25.peg or 632245.3.2110_24.peg | -
VALt2r: L-valine reversible transport via proton symport | H+ [extracellular space] + L-valine [extracellular space] ⇌ H+ [cytosol] + L-valine [cytosol] | several | - | g.2662.peg.459 or g.2662.peg.3058 | -
VALt4: L-Valine Transport in via Sodium Symport | Sodium [extracellular space] + L-valine [extracellular space] → Sodium [cytosol] + L-valine [cytosol] | several | - | 632245.3.1532_27.peg or 632245.3.3775_27.peg | -
XANt2: xanthine transport in via proton symport | H+ [extracellular space] + Xanthine [extracellular space] → H+ [cytosol] + Xanthine [cytosol] | several | - | 632245.3.1.peg or 632245.3.2.peg or 632245.3.647.peg | -
XYLabc: D-xylose transport via ABC system | ATP [cytosol] + H2O [cytosol] + aldehydo-D-xylose [extracellular space] → ADP [cytosol] + H+ [cytosol] + phosphate [cytosol] + aldehydo-D-xylose [cytosol] | several | - | - | -
XYLt: D-Xylose Reversible Transport | aldehydo-D-xylose [extracellular space] ⇌ aldehydo-D-xylose [cytosol] | several | - | g.2662.peg.3593 | -
ZNabc: zinc transport via ABC system | ATP [cytosol] + H2O [cytosol] + Zinc [extracellular space] → ADP [cytosol] + H+ [cytosol] + phosphate [cytosol] + Zinc [cytosol] | several | 3.6.3.5 | g.2662.peg.340 and (g.2662.peg.133 or g.2662.peg.494) and g.2662.peg.728 | -
r2137: Major Facilitator(MFS) TCDB:2.A.1.14.6 | Chloride [extracellular space] ⇌ Chloride [cytosol] | several | - | g.2662.peg.1416 | -
t7ACZP: 7-Aminoclonazepam transport, reversible, hypothetical reaction | 7-Aminoclonazepam [extracellular space] ⇌ 7-Aminoclonazepam [cytosol] | several | - | - | -
tANZP: 7-Amino Nitrozepam transport, reversible, hypothetical reaction | 7-Amino Nitrozepam [extracellular space] ⇌ 7-Amino Nitrozepam [cytosol] | several | - | - | -
tCAP: Chloramphenicol transport, reversible, hypothetical reaction | Chloramphenicol [extracellular space] ⇌ Chloramphenicol [cytosol] | several | - | - | -
tCZP: Clonazepam transport, reversible, hypothetical reaction | Clonazepam [extracellular space] ⇌ Clonazepam [cytosol] | several | - | - | -
tNCAP: Nitrosochloramphenicol transport, reversible, hypothetical reaction | Nitrosochloramphenicol [extracellular space] ⇌ Nitrosochloramphenicol [cytosol] | several | - | - | -
tNZP: Nitrazepam transport, reversible, hypothetical reaction | Nitrazepam, Benzalin, Neozepam [extracellular space] ⇌ Nitrazepam, Benzalin, Neozepam [cytosol] | several | - | - | -
Cuabc: Copper transport via ABC system | ATP [cytosol] + Cu2+ [extracellular space] + H2O [cytosol] → ADP [cytosol] + Cu2+ [cytosol] + H+ [cytosol] + phosphate [cytosol] | several | 3.6.3.4 | g.2662.peg.3676 or g.2662.peg.2124 | -
Cut1: Copper export via ATPase | ATP [cytosol] + Cu2+ [cytosol] + H2O [cytosol] → ADP [cytosol] + Cu2+ [extracellular space] + H+ [cytosol] + phosphate [cytosol] | several | 3.6.3, 3.6.3.4 | g.2662.peg.3676 or g.2662.peg.2124 | -
HKt: H+/K+ Gastric/Non-Gastric P-ATPase And ABC ATPase | ATP [cytosol] + H2O [cytosol] + potassium [extracellular space] → ADP [cytosol] + H+ [extracellular space] + potassium [cytosol] + phosphate [cytosol] | several | 3.6.3.10, 3.6.3.12 | g.2662.peg.811 or g.2662.peg.12 or g.2662.peg.142 | -
Kt1r: potassium transport via uniport reversible (facilitated diffusion) | potassium [extracellular space] ⇌ potassium [cytosol] | several | - | - | -
Kt3: potassium proton antiporter irreversible | H+ [extracellular space] + potassium [cytosol] → H+ [cytosol] + potassium [extracellular space] | several | - | g.2662.peg.1050 or (g.2662.peg.3151 or g.2662.peg.3664 or g.2662.peg.2773) or (g.2662.peg.3596 or g.2662.peg.2010) or (g.2662.peg.1822 or g.2662.peg.3309) | -
MG2abc: magnesium transport via ABC system | ATP [cytosol] + H2O [cytosol] + magnesium [extracellular space] → ADP [cytosol] + H+ [cytosol] + magnesium [cytosol] + phosphate [cytosol] | several | 3.6.3.2 | - | -
MGt5: magnesium transport in/out via permease (no H+) | magnesium [cytosol] ⇌ magnesium [extracellular space] | several | - | g.2662.peg.3280 or g.2662.peg.344 or g.2662.peg.3214 | -
RIBABCte: D-ribose transport out via ABC system | ATP [cytosol] + H2O [cytosol] + D-ribose [cytosol] → ADP [cytosol] + H+ [cytosol] + phosphate [cytosol] + D-ribose [extracellular space] | several | - | g.2662.peg.3825 and g.2662.peg.3218 and g.2662.peg.3856 and g.2662.peg.2314 | -
RIBabc: D-ribose transport via ABC system | ATP [cytosol] + H2O [cytosol] + D-ribose [extracellular space] → ADP [cytosol] + H+ [cytosol] + phosphate [cytosol] + D-ribose [cytosol] | several | 3.6.3.17 | g.2662.peg.3825 and g.2662.peg.3218 and g.2662.peg.3856 and g.2662.peg.2314 | -
SO4t2: sulfate transport in via proton symport | H+ [extracellular space] + sulfate [extracellular space] ⇌ H+ [cytosol] + sulfate [cytosol] | several | - | g.2662.peg.3262 | -
r1162: Active Transport | ATP [cytosol] + H2O [cytosol] + sulfate [cytosol] → ADP [cytosol] + H+ [cytosol] + phosphate [cytosol] + sulfate [extracellular space] | several | - | g.2662.peg.2796 and g.2662.peg.2290 and g.2662.peg.2898 and g.2662.peg.2065 | -